Valine, leucine, and isoleucine metabolism in Escherichia coli P0305260 15
Subsystem of AGORA2 Escherichia coli P0305260 15, a genome-scale metabolic model of Escherichia coli P0305260 15, version 2.01. It holds 29 reactions and 29 genes.

1. acyl-CoA dehydrogenase (Isobutiryl-CoA) (ACOADH2), EC 1.3.8.1
   2 isobutyryl-CoA(4-) + O2 -> 2 2-Methylprop-2-enoyl-CoA + 2 H2O  (cytosol)
   Genes: ECP030526015_RS01215

2. dihydroxy-acid dehydratase (2,3-dihydroxy-3-methylbutanoate) (DHAD1), EC 4.2.1.9
   (R)-2,3-Dihydroxy-3-methylbutanoate -> 3-methyl-2-oxobutanoate + H2O  (cytosol)
   Genes: 1116088.3.4036.peg

3. 3-methyl-2-oxobutanoate synthase (3MOBS), EC 2.3.3.13, 4.1.3.12
   3-Carboxy-3-hydroxy-4-methylpentanoate + CoA + H+ <-> 3-methyl-2-oxobutanoate + Acetyl-CoA + H2O  (cytosol)
   Genes: 1116088.3.60.peg

4. Valine Transaminase (VALTA), EC 2.6.1.42, 2.6.1.6
   2-Oxoglutarate + L-valine <-> 3-methyl-2-oxobutanoate + L-glutamate  (cytosol)
   Genes: 1116088.3.4035_18.peg

5. Valine-pyruvate aminotransferase, reversible (VPAMTr), EC 2.6.1.66
   Pyruvate + L-valine <-> 3-methyl-2-oxobutanoate + L-alanine  (cytosol)
   Genes: 1116088.3.3791.peg

6. Isoleucine Transaminase (ILETA), EC 2.6.1.42
   2-Oxoglutarate + L-isoleucine <-> 3-methyl-2-oxopentanoate + L-glutamate  (cytosol)
   Genes: 1116088.3.4035_18.peg

7. 2-oxoisovalerate dehydrogenase (acylating; 3-methyl-2-oxopentanoate) (OIVD3), EC 1.2.1.25
   3-methyl-2-oxopentanoate + CoA + NAD+ -> 2-methylbutanoyl-CoA(4-) + CO2 + NADH  (cytosol)

8. (S)-2-methylbutanoyl-CoA:oxygen 2,3-oxidoreductase (ACOAD20), EC 1.3.8.1
   2 2-methylbutanoyl-CoA(4-) + O2 -> 2 2-methylcrotonoyl-CoA(4-) + 2 H2O  (cytosol)
   Genes: ECP030526015_RS01215

9. Leucine Transaminase (LEUTA), EC 2.6.1.42, 2.6.1.6, 2.6.1.67
   2-Oxoglutarate + L-leucine <-> 4-methyl-2-oxopentanoate + L-glutamate  (cytosol)
   Genes: 1116088.3.4035_18.peg

10. 2-oxoisovalerate dehydrogenase (acylating; 4-methyl-2-oxopentaoate) (OIVD1r), EC 1.2.1.25
   4-methyl-2-oxopentanoate + CoA + NAD+ <-> CO2 + Isovaleryl-CoA + NADH  (cytosol)

11. 3 hydroxyisobutyrate dehydrogenase (HIBD), EC 1.1.1.31
   3-hydroxy-2-methylpropanoate + NAD+ -> 2-methyl-3-oxopropanoate + H+ + NADH  (cytosol)
   Genes: ECP030526015_RS12815 or ECP030526015_RS20920

12. (2R,3S)-3-methylmalate:NAD+ oxidoreductase (IPMD2)
   D-erythro-3-Methylmalate + NAD+ -> 2-Oxobutanoate + CO2 + NADH  (cytosol)
   Genes: 1116088.3.59.peg

13. (S)-2-Aceto-2-hydroxybutanoate pyruvate-lyase (carboxylating) (ACHBPL), EC 2.2.1.6
   2-Oxobutanoate + Hydroxy ethyl Thiamin diphosphate <-> (S)-2-Aceto-2-hydroxybutanoate + Thiamine diphosphate  (cytosol)
   Genes: 1116088.3.3944_7.peg or 1116088.3.3945_6.peg or 1116088.3.4033_6.peg or 1116088.3.4034_7.peg or 1116088.3.64_6.peg or 1116088.3.65_7.peg

14. (S)-2-Aceto-2-hydroxybutanoate isomerase (2AHBUTI), EC 1.1.1.86, 5.4.99.3
   (S)-2-Aceto-2-hydroxybutanoate <-> (R)-3-Hydroxy-3-methyl-2-oxopentanoate  (cytosol)
   Genes: ECP030526015_RS20565

15. (R)-2,3-Dihydroxy-3-methylpentanoate:NADP+ oxidoreductase (23DHMPO), EC 1.1.1.86
   (R)-2,3-Dihydroxy-3-methylpentanoate + NADP+ <-> (R)-3-Hydroxy-3-methyl-2-oxopentanoate + H+ + NADPH  (cytosol)
   Genes: ECP030526015_RS20565

16. ketol-acid reductoisomerase (2-Acetolactate) (KARA2), EC 1.1.1.86
   (S)-2-Aceto-2-hydroxybutanoate + H+ + NADPH <-> (R)-2,3-Dihydroxy-3-methylpentanoate + NADP+  (cytosol)
   Genes: 1116088.3.4039.peg

17. Dihydroxy-acid dehydratase (2,3-dihydroxy-3-methylpentanoate) (DHAD2), EC 4.2.1.9
   (R)-2,3-Dihydroxy-3-methylpentanoate -> 3-methyl-2-oxopentanoate + H2O  (cytosol)
   Genes: 1116088.3.4036.peg

18. pyruvatethiamin diphosphate acetaldehydetransferase (ACLS_a), EC 2.2.1.6
   H+ + Pyruvate + Thiamine diphosphate -> CO2 + Hydroxy ethyl Thiamin diphosphate  (cytosol)
   Genes: ((ECP030526015_RS20535 or ECP030526015_RS20055 or ECP030526015_RS00335) and (ECP030526015_RS00340 or ECP030526015_RS20540 or ECP030526015_RS20050)) or ECP030526015_RS00520

19. 2-Acetolactate pyruvate-lyase (carboxylating) (ACLS_b), EC 2.2.1.6
   (S)-2-Acetolactate + Thiamine diphosphate <-> Hydroxy ethyl Thiamin diphosphate + Pyruvate  (cytosol)
   Genes: 1116088.3.3944_7.peg or 1116088.3.3945_6.peg or 1116088.3.4033_6.peg or 1116088.3.4034_7.peg or 1116088.3.64_6.peg or 1116088.3.65_7.peg

20. Lipoamide synthase (LPAMS), EC 1.2.4.1
   S-Acetyldihydrolipoamide + Thiamine diphosphate -> Hydroxy ethyl Thiamin diphosphate + lipoamide  (cytosol)
   Genes: ECP030526015_RS00520

21. 3-isopropylmalate dehydrogenase (EC 1.1.1.85) (IPMDr)
   3-Carboxy-2-hydroxy-4-methylpentanoate + NAD+ <-> 3-Carboxy-4-methyl-2-oxopentanoate + H+ + NADH  (cytosol)
   Genes: 1116088.3.59.peg

22. 2-Oxo-4-methyl-3-carboxypentanoate decarboxylation (OMCDC), EC 1.1.1.85
   3-Carboxy-4-methyl-2-oxopentanoate + H+ -> 4-methyl-2-oxopentanoate + CO2  (cytosol)

23. 3-isopropylmalate dehydratase (IPPMIa), EC 4.2.1.33
   3-Carboxy-2-hydroxy-4-methylpentanoate <-> 2-Isopropylmaleate + H2O  (cytosol)
   Genes: 1116088.3.57_16.peg or 1116088.3.58_15.peg

24. 2-isopropylmalate hydratase (IPPMIb), EC 4.2.1.33
   2-Isopropylmaleate + H2O <-> 3-Carboxy-3-hydroxy-4-methylpentanoate  (cytosol)
   Genes: 1116088.3.57_16.peg or 1116088.3.58_15.peg

25. ketol-acid reductoisomerase (2,3-dihydroxy-3-methylbutanoate) (KARA1), EC 1.1.1.86
   (R)-2,3-Dihydroxy-3-methylbutanoate + NADP+ <-> (S)-2-Acetolactate + H+ + NADPH  (cytosol)
   Genes: 1116088.3.4039.peg

26. (S)-2-Acetolactate isomerase (ALACI), EC 5.4.99.3, 1.1.1.86
   (S)-2-Acetolactate <-> 2-Oxo-3-hydroxyisovalerate  (cytosol)
   Genes: 1116088.3.4039.peg

27. ketol-acid reductoisomerase (2,3-dihydroxy-3-methylbutanoate) (KARA3), EC 1.1.1.86
   (R)-2,3-Dihydroxy-3-methylbutanoate + NADP+ <-> 2-Oxo-3-hydroxyisovalerate + H+ + NADPH  (cytosol)
   Genes: 1116088.3.4039.peg

28. 2-Methylacetyl-CoA thiolase (MACCOAT), EC 2.3.1.16
   2-methylacetoacetyl-CoA(4-) + CoA -> Acetyl-CoA + Propanoyl-CoA  (cytosol)
   Genes: ECP030526015_RS20915 or ECP030526015_RS12820 or ECP030526015_RS12195

29. Methylmalonyl Coenzyme A Decarboxylase (MMCD), EC 4.1.1.9
   H+ + (S)-methylmalonyl-CoA(5-) -> CO2 + Propanoyl-CoA  (cytosol)
   Genes: ECP030526015_RS15805